ethanol degradation IV in Isoalcanivorax pacificus
Subsystem of Alcanivorax-pacificus (paromita98/RECONSTRUCTION-OF-GENOME-SCALE-METABOLIC-MODEL), a genome-scale metabolic model of Isoalcanivorax pacificus. It holds 30 reactions and 12 genes.

1. hydrogen-peroxide:hydrogen-peroxide oxidoreductase, EC 1.11.1.6, 1.11.1.21
   2 H2O2 → 2 H2O + O2  (cytosol)
   Genes: NZ_CP004387_1_3880173_3878752
   KEGG R00009; MetaNetX MNXR96455

2. 2,5-dioxopentanoate:NADP+ 5-oxidoreductase, EC 1.2.1.3, 1.1.1.70
   H2O + NADP + 2,5-Dioxopentanoate ⇌ 2 H+ + 2-Oxoglutarate + NADPH  (cytosol)
   Genes: NZ_CP004387_1_122227_120842 or NZ_CP004387_1_1313440_1312046 or NZ_CP004387_1_1556292_1557737 or NZ_CP004387_1_1605592_1607118 or NZ_CP004387_1_2084304_2082997 or NZ_CP004387_1_2840648_2839215 or NZ_CP004387_1_773321_771885
   KEGG R00264; MetaNetX MNXR106443

3. methanol:hydrogen-peroxide oxidoreductase, EC 1.11.1.6, 1.11.1.21
   H2O2 + Methanol → 2 H2O + Formaldehyde  (cytosol)
   Genes: NZ_CP004387_1_3880173_3878752
   KEGG R00602; MetaNetX MNXR103159

4. Acetaldehyde:NAD+ oxidoreductase, EC 1.2.1.5
   H2O + NAD + Acetaldehyde → 2 H+ + NADH + Acetate  (cytosol)
   Genes: NZ_CP004387_1_122227_120842 or NZ_CP004387_1_1313440_1312046 or NZ_CP004387_1_1556280_1557737 or NZ_CP004387_1_1605592_1607118 or NZ_CP004387_1_2084304_2082997 or NZ_CP004387_1_773321_771885
   KEGG R00710; MetaNetX MNXR95749

5. Acetate:CoA ligase (AMP-forming), EC 6.2.1.1
   ATP + CoA + Acetate → PPi + H+ + AMP + Acetyl-CoA  (cytosol)
   Genes: NZ_CP004387_1_3467316_3469235 or NZ_CP004387_1_3580143_3582077
   KEGG R00235; MetaNetX MNXR95413

6. ATP:acetate adenylyltransferase, EC 6.2.1.1
   ATP + Acetate → PPi + Acetyl adenylate  (cytosol)
   Genes: NZ_CP004387_1_3467316_3469235 or NZ_CP004387_1_3580143_3582077
   KEGG R00316; MetaNetX MNXR105307

7. acetyl adenylate:CoA acetyltransferase, EC 6.2.1.1
   CoA + Acetyl adenylate → H+ + AMP + Acetyl-CoA  (cytosol)
   Genes: NZ_CP004387_1_3467316_3469235 or NZ_CP004387_1_3580143_3582077
   KEGG R00236; MetaNetX MNXR105304

8. 3-aminopropanal:NAD+ oxidoreductase, EC 1.2.1.5
   2 H+ + NADH + beta-Alanine ⇌ H2O + NAD + 3-Aminopropanal  (cytosol)
   Genes: NZ_CP004387_1_122227_120842 or NZ_CP004387_1_1313440_1312046 or NZ_CP004387_1_1556280_1557737 or NZ_CP004387_1_1605592_1607118 or NZ_CP004387_1_2084304_2082997 or NZ_CP004387_1_773321_771885
   KEGG R00904; MetaNetX MNXR95748

9. D-Glyceraldehyde:NAD+ oxidoreductase, EC 1.2.1.3, 1.1.1.70
   H2O + NAD + D-Glyceraldehyde → 2 H+ + NADH + Glycerate  (cytosol)
   Genes: NZ_CP004387_1_122227_120842 or NZ_CP004387_1_1313440_1312046 or NZ_CP004387_1_1556292_1557737 or NZ_CP004387_1_1605592_1607118 or NZ_CP004387_1_2084304_2082997 or NZ_CP004387_1_773321_771885
   KEGG R01752; MetaNetX MNXR100310

10. 4-Aminobutyraldehyde:NAD+ oxidoreductase, EC 1.2.1.3, 1.1.1.70
   H2O + NADP + 4-Aminobutanal → 2 H+ + NADPH + GABA  (cytosol)
   Genes: NZ_CP004387_1_122227_120842 or NZ_CP004387_1_1313440_1312046 or NZ_CP004387_1_1556292_1557737 or NZ_CP004387_1_1605592_1607118 or NZ_CP004387_1_2084304_2082997 or NZ_CP004387_1_773321_771885
   KEGG R01986; MetaNetX MNXR94991

11. 4-aminobutanal:NAD+ 1-oxidoreductase, EC 1.2.1.3, 1.1.1.70
   H2O + NAD + 4-Aminobutanal → 2 H+ + NADH + GABA  (cytosol)
   Genes: NZ_CP004387_1_122227_120842 or NZ_CP004387_1_1313440_1312046 or NZ_CP004387_1_1556292_1557737 or NZ_CP004387_1_1605592_1607118 or NZ_CP004387_1_2084304_2082997 or NZ_CP004387_1_773321_771885
   KEGG R02549; MetaNetX MNXR95191

12. Hydorogen-peroxide:hydrogen-peroxide oxidoreductase, EC 1.11.1.6
   3 O2 + 2 3-Hydroxyanthranilate → 3 H2O2 + Cinnavalininate  (cytosol)
   Genes: NZ_CP004387_1_3880173_3878752

13. Indole-3-acetaldehyde:NAD+ oxidoreductase, EC 1.2.1.3, 1.1.1.70
   H2O + NAD + Indoleacetaldehyde ⇌ 2 H+ + NADH + Indoleacetate  (cytosol)
   Genes: NZ_CP004387_1_122227_120842 or NZ_CP004387_1_1313440_1312046 or NZ_CP004387_1_1556292_1557737 or NZ_CP004387_1_1605592_1607118 or NZ_CP004387_1_2084304_2082997 or NZ_CP004387_1_773321_771885
   KEGG R02678; MetaNetX MNXR95744

14. 2-Propyn-1-al:NAD+ oxidoreductase, EC 1.2.1.3, 1.1.1.70
   H2O + NAD + 2-Propyn-1-al ⇌ 2 H+ + NADH + Propynoate  (cytosol)
   Genes: NZ_CP004387_1_122227_120842 or NZ_CP004387_1_1313440_1312046 or NZ_CP004387_1_1556292_1557737 or NZ_CP004387_1_1605592_1607118 or NZ_CP004387_1_2084304_2082997 or NZ_CP004387_1_773321_771885
   KEGG R02940; MetaNetX MNXR107839

15. D-Glucuronolactone:NAD+ oxidoreductase, EC 1.2.1.3, 1.1.1.70
   2 H2O + NAD + Glucurone → 3 H+ + NADH + D-Glucarate  (cytosol)
   Genes: NZ_CP004387_1_122227_120842 or NZ_CP004387_1_1313440_1312046 or NZ_CP004387_1_1556292_1557737 or NZ_CP004387_1_1605592_1607118 or NZ_CP004387_1_2084304_2082997 or NZ_CP004387_1_773321_771885
   KEGG R02957; MetaNetX MNXR95753

16. 4-Trimethylammoniobutanal:NAD+ 1-oxidoreductase, EC 1.2.1.47
   H2O + NAD + 4-Trimethylammoniobutanal ⇌ 2 H+ + NADH + gamma-butyrobetaine  (cytosol)
   Genes: NZ_CP004387_1_122227_120842 or NZ_CP004387_1_1313383_1312028 or NZ_CP004387_1_1556292_1557737 or NZ_CP004387_1_1605592_1607118 or NZ_CP004387_1_2084304_2082997 or NZ_CP004387_1_2840648_2839215 or NZ_CP004387_1_773321_771885
   KEGG R03283; MetaNetX MNXR108074

17. 3,4-Dihydroxyphenylacetaldehyde:NAD+ oxidoreductase, EC 1.2.1.5
   H2O + NAD + Protocatechuatealdehyde ⇌ 2 H+ + NADH + Homoprotocatechuate  (cytosol)
   Genes: NZ_CP004387_1_122227_120842 or NZ_CP004387_1_1313440_1312046 or NZ_CP004387_1_1556280_1557737 or NZ_CP004387_1_1605592_1607118 or NZ_CP004387_1_2084304_2082997 or NZ_CP004387_1_773321_771885
   KEGG R03300; MetaNetX MNXR94831

18. (S)-Methylmalonate semialdehyde:NAD+ oxidoreductase, EC 1.2.1.3, 1.1.1.70
   H2O + NAD + 3-Oxo-2-methylpropanoate ⇌ 2 H+ + NADH + Methylmalonate  (cytosol)
   Genes: NZ_CP004387_1_122227_120842 or NZ_CP004387_1_1313440_1312046 or NZ_CP004387_1_1556292_1557737 or NZ_CP004387_1_1605592_1607118 or NZ_CP004387_1_2084304_2082997 or NZ_CP004387_1_773321_771885

19. Imidazole acetaldehyde:NAD+ oxidoreductase, EC 1.2.1.3, 1.1.1.70
   H2O + NAD + Imidazole acetaldehyde ⇌ 2 H+ + NADH + 4-Imidazoleacetate  (cytosol)
   Genes: NZ_CP004387_1_122227_120842 or NZ_CP004387_1_1313440_1312046 or NZ_CP004387_1_1556292_1557737 or NZ_CP004387_1_1605592_1607118 or NZ_CP004387_1_2084304_2082997 or NZ_CP004387_1_773321_771885
   KEGG R04065; MetaNetX MNXR95745

20. 3alpha,7alpha-Dihydroxy-5beta-cholestan-26-al:NAD+ oxidoreductase, EC 1.2.1.3, 1.1.1.70
   H2O + NAD + 3alpha,7alpha-Dihydroxy-5beta-cholestan-26-al ⇌ 2 H+ + NADH + 3alpha,7alpha-Dihydroxy-5beta-cholestanate  (cytosol)
   Genes: NZ_CP004387_1_122227_120842 or NZ_CP004387_1_1313440_1312046 or NZ_CP004387_1_1556292_1557737 or NZ_CP004387_1_1605592_1607118 or NZ_CP004387_1_2084304_2082997 or NZ_CP004387_1_773321_771885
   KEGG R04506; MetaNetX MNXR108934

21. 3,4-Dihydroxymandelaldehyde:NAD+ oxidoreductase, EC 1.2.1.5
   H2O + NAD + 3,4-Dihydroxymandelaldehyde ⇌ 2 H+ + NADH + Dihydroxymandelic acid  (cytosol)
   Genes: NZ_CP004387_1_122227_120842 or NZ_CP004387_1_1313440_1312046 or NZ_CP004387_1_1556280_1557737 or NZ_CP004387_1_1605592_1607118 or NZ_CP004387_1_2084304_2082997 or NZ_CP004387_1_773321_771885
   KEGG R04882; MetaNetX MNXR109188

22. 3-Methoxy-4-hydroxyphenylglycolaldehyde:NAD+ oxidoreductase, EC 1.2.1.5
   H2O + NAD + 3-Methoxy-4-hydroxyphenylglycolaldehyde ⇌ 2 H+ + NADH + Vanillylmandelic acid  (cytosol)
   Genes: NZ_CP004387_1_122227_120842 or NZ_CP004387_1_1313440_1312046 or NZ_CP004387_1_1556280_1557737 or NZ_CP004387_1_1605592_1607118 or NZ_CP004387_1_2084304_2082997 or NZ_CP004387_1_773321_771885
   KEGG R04891; MetaNetX MNXR109196

23. 5-Hydroxyindoleacetaldehyde:NAD+ oxidoreductase, EC 1.2.1.3, 1.1.1.70
   H2O + NAD + 5-Hydroxyindoleacetaldehyde ⇌ 2 H+ + NADH + 5-Hydroxyindoleacetate  (cytosol)
   Genes: NZ_CP004387_1_122227_120842 or NZ_CP004387_1_1313440_1312046 or NZ_CP004387_1_1556292_1557737 or NZ_CP004387_1_1605592_1607118 or NZ_CP004387_1_2084304_2082997 or NZ_CP004387_1_773321_771885
   KEGG R04903; MetaNetX MNXR109205

24. N4-Acetylaminobutanal:NAD+ oxidoreductase, EC 1.2.1.3, 1.1.1.70
   H2O + NAD + N4-Acetylaminobutanal ⇌ 2 H+ + NADH + 4-Acetamidobutanoate  (cytosol)
   Genes: NZ_CP004387_1_122227_120842 or NZ_CP004387_1_1313440_1312046 or NZ_CP004387_1_1556292_1557737 or NZ_CP004387_1_1605592_1607118 or NZ_CP004387_1_2084304_2082997 or NZ_CP004387_1_773321_771885
   KEGG R05050; MetaNetX MNXR101805

25. Chloroacetaldehyde:NAD+ oxidoreductase, EC 1.2.1.3, 1.1.1.70
   H2O + NAD + 2-Chloroethanal ⇌ 2 H+ + NADH + Chloroacetic acid  (cytosol)
   Genes: NZ_CP004387_1_122227_120842 or NZ_CP004387_1_1313440_1312046 or NZ_CP004387_1_1556292_1557737 or NZ_CP004387_1_1605592_1607118 or NZ_CP004387_1_2084304_2082997 or NZ_CP004387_1_773321_771885
   KEGG R05286; MetaNetX MNXR109457

26. Aldehyde:NAD+ oxidoreductase, EC 1.2.1.3, 1.1.1.70
   H2O + NAD + Perillaldehyde ⇌ 2 H+ + NADH + Perillic acid  (cytosol)
   Genes: NZ_CP004387_1_122227_120842 or NZ_CP004387_1_1313440_1312046 or NZ_CP004387_1_1556292_1557737 or NZ_CP004387_1_1605592_1607118 or NZ_CP004387_1_2084304_2082997 or NZ_CP004387_1_773321_771885
   KEGG R06366; MetaNetX MNXR110183

27. 1-octanal dehydrogenase (NAD+), EC 1.2.1.3, 1.1.1.70
   H2O + NAD + octanal ⇌ 2 H+ + NADH + octanoate  (cytosol)
   Genes: NZ_CP004387_1_122227_120842 or NZ_CP004387_1_1313440_1312046 or NZ_CP004387_1_1556292_1557737 or NZ_CP004387_1_1605592_1607118 or NZ_CP004387_1_2084304_2082997 or NZ_CP004387_1_773321_771885
   MetaNetX MNXR95760

28. fatty aldehyde dehydrogenase, EC 1.2.1.3, 1.1.1.70
   H2O + NAD + 1-Octanal ⇌ 2 H+ + NADH + octanoate  (cytosol)
   Genes: NZ_CP004387_1_122227_120842 or NZ_CP004387_1_1313440_1312046 or NZ_CP004387_1_1556292_1557737 or NZ_CP004387_1_1605592_1607118 or NZ_CP004387_1_2084304_2082997 or NZ_CP004387_1_773321_771885

29. Hydorogen-peroxide:hydrogen-peroxide oxidoreductase, EC 1.11.1.6, 1.11.1.21
   4 O2 + 2 3-Hydroxyanthranilate → 2 H+ + 2 H2O2 + 2 O2- + Cinnavalininate  (cytosol)
   Genes: NZ_CP004387_1_3880173_3878752

30. 3-Butyn-1-al:NAD+ oxidoreductase, EC 1.2.1.3, 1.1.1.70
   H2O + NAD + 3-Butyn-1-al ⇌ 2 H+ + NADH + 3-Butynoate  (cytosol)
   Genes: NZ_CP004387_1_122227_120842 or NZ_CP004387_1_1313440_1312046 or NZ_CP004387_1_1556292_1557737 or NZ_CP004387_1_1605592_1607118 or NZ_CP004387_1_2084304_2082997 or NZ_CP004387_1_773321_771885